# Metabolic pathways - Candidatus Ruthia magnifica (Calyptogena magnifica) (part 2 of 5)
KEGG pathway rma01100
Organism: Candidatus Ruthia magnifica (Calyptogena magnifica) (Prokaryotes > Bacteria > other Gammaproteobacteria > Ruthturnera)
The steps and any description are KEGG's general ones. This genome's genes are matched to them by orthology.

Siroheme biosynthesis, glutamyl-tRNA => siroheme (module M00846, complete in this genome):
Step 1: L-Glutamyl-tRNA(Glu) <=> (S)-4-Amino-5-oxopentanoate. Reaction R04109 (Rmag_0730), as in step 2 of module M00121.
Step 2: (S)-4-Amino-5-oxopentanoate <=> 5-Aminolevulinate. Reaction R02272 (Rmag_0222), as in step 3 of module M00121.
Step 3: 5-Aminolevulinate <=> Porphobilinogen. Reaction R00036 (Rmag_0409), as in step 4 of module M00121.
Step 4: Porphobilinogen <=> Hydroxymethylbilane. Reaction R00084 (Rmag_0783), as in step 5 of module M00121.
Step 5: Hydroxymethylbilane <=> Uroporphyrinogen III. Reaction R03165 (Rmag_0853), as in step 6 of module M00121.
Step 6: Uroporphyrinogen III <=> Precorrin 2. 2 S-Adenosyl-L-methionine + Uroporphyrinogen III <=> 2 S-Adenosyl-L-homocysteine + Precorrin 2 (R03194, EC 2.1.1.107). Catalysed by uroporphyrin-III C-methyltransferase / precorrin-2 dehydrogenase / sirohydrochlorin ferrochelatase: Rmag_0270.
Step 7: Precorrin 2 <=> Sirohydrochlorin. Precorrin 2 + NAD+ <=> Sirohydrochlorin + NADH + H+ (R03947, EC 1.3.1.76). Catalysed by uroporphyrin-III C-methyltransferase / precorrin-2 dehydrogenase / sirohydrochlorin ferrochelatase: Rmag_0270.
Step 8: Sirohydrochlorin <=> Siroheme. Siroheme + 2 H+ <=> Fe2+ + Sirohydrochlorin (R02864, EC 4.99.1.4). Catalysed by uroporphyrin-III C-methyltransferase / precorrin-2 dehydrogenase / sirohydrochlorin ferrochelatase: Rmag_0270.

PreQ1 biosynthesis, GTP => 7-Aminomethyl-7-deazaguanine (module M00988, complete in this genome):
Step 1: GTP <=> Formamidopyrimidine nucleoside triphosphate. GTP + H2O <=> Formamidopyrimidine nucleoside triphosphate (R00428, EC 3.5.4.16). Catalysed by GTP cyclohydrolase IB: Rmag_0304.
Step 2: Formamidopyrimidine nucleoside triphosphate <=> 2,5-Diaminopyrimidine nucleoside triphosphate. Formamidopyrimidine nucleoside triphosphate + H2O <=> 2,5-Diaminopyrimidine nucleoside triphosphate + Formate (R05046, EC 3.5.4.16). Catalysed by GTP cyclohydrolase IB: Rmag_0304.
Step 3: 2,5-Diaminopyrimidine nucleoside triphosphate <=> 2,5-Diamino-6-(5'-triphosphoryl-3',4'-trihydroxy-2'-oxopentyl)-amino-4-oxopyrimidine (R05048, EC 3.5.4.16). Catalysed by GTP cyclohydrolase IB: Rmag_0304.
Step 4: 2,5-Diamino-6-(5'-triphosphoryl-3',4'-trihydroxy-2'-oxopentyl)-amino-4-oxopyrimidine <=> 7,8-Dihydroneopterin 3'-triphosphate. 7,8-Dihydroneopterin 3'-triphosphate + H2O <=> 2,5-Diamino-6-(5'-triphosphoryl-3',4'-trihydroxy-2'-oxopentyl)-amino-4-oxopyrimidine (R04639, EC 3.5.4.16). Catalysed by GTP cyclohydrolase IB: Rmag_0304.
Step 5: 7,8-Dihydroneopterin 3'-triphosphate <=> 6-Carboxy-5,6,7,8-tetrahydropterin. 7,8-Dihydroneopterin 3'-triphosphate + H2O <=> 6-Carboxy-5,6,7,8-tetrahydropterin + Acetaldehyde + Triphosphate (R09959, EC 4.1.2.50). Catalysed by 6-pyruvoyltetrahydropterin/6-carboxytetrahydropterin synthase: Rmag_0303.
Step 6: 6-Carboxy-5,6,7,8-tetrahydropterin <=> 7-Carboxy-7-carbaguanine. 6-Carboxy-5,6,7,8-tetrahydropterin <=> 7-Carboxy-7-carbaguanine + Ammonia (R10002, EC 4.3.99.3). Catalysed by 7-carboxy-7-deazaguanine synthase: Rmag_0427.
Step 7: 7-Carboxy-7-carbaguanine <=> 7-Cyano-7-carbaguanine. 2 ATP + Ammonia + 7-Carboxy-7-carbaguanine <=> 2 AMP + 2 Diphosphate + 7-Cyano-7-carbaguanine (R09978, EC 6.3.4.20). Catalysed by 7-cyano-7-deazaguanine synthase: Rmag_0564.
Step 8: 7-Cyano-7-carbaguanine <=> 7-Aminomethyl-7-carbaguanine. 7-Aminomethyl-7-carbaguanine + 2 NADP+ <=> 7-Cyano-7-carbaguanine + 2 NADPH + 2 H+ (R07605, EC 1.7.1.13). Catalysed by 7-cyano-7-deazaguanine reductase: Rmag_0479.

Shikimate pathway, phosphoenolpyruvate + erythrose-4P => chorismate (module M00022, complete in this genome):
Step 1: Phosphoenolpyruvate + D-Erythrose 4-phosphate <=> 2-Dehydro-3-deoxy-D-arabino-heptonate 7-phosphate. Phosphoenolpyruvate + D-Erythrose 4-phosphate + H2O <=> 2-Dehydro-3-deoxy-D-arabino-heptonate 7-phosphate + Orthophosphate (R01826, EC 2.5.1.54). Catalysed by 3-deoxy-7-phosphoheptulonate synthase: Rmag_0305.
Step 2: 2-Dehydro-3-deoxy-D-arabino-heptonate 7-phosphate <=> 3-Dehydroquinate. 2-Dehydro-3-deoxy-D-arabino-heptonate 7-phosphate <=> 3-Dehydroquinate + Orthophosphate (R03083, EC 4.2.3.4). Catalysed by 3-dehydroquinate synthase: Rmag_0341.
Step 3: 3-Dehydroquinate <=> 3-Dehydroshikimate. 3-Dehydroquinate <=> 3-Dehydroshikimate + H2O (R03084, EC 4.2.1.10). Catalysed by 3-dehydroquinate dehydratase II: Rmag_1058.
Step 4: 3-Dehydroshikimate <=> Shikimate. Shikimate + NADP+ <=> 3-Dehydroshikimate + NADPH + H+ (R02413, EC 1.1.1.25). Catalysed by shikimate dehydrogenase: Rmag_0435.
Step 5: Shikimate <=> Shikimate 3-phosphate. ATP + Shikimate <=> ADP + Shikimate 3-phosphate (R02412, EC 2.7.1.71). Catalysed by shikimate kinase: Rmag_0583.
Step 6: Shikimate 3-phosphate <=> 5-O-(1-Carboxyvinyl)-3-phosphoshikimate. Phosphoenolpyruvate + Shikimate 3-phosphate <=> Orthophosphate + 5-O-(1-Carboxyvinyl)-3-phosphoshikimate (R03460, EC 2.5.1.19). Catalysed by 3-phosphoshikimate 1-carboxyvinyltransferase: Rmag_0623.
Step 7: 5-O-(1-Carboxyvinyl)-3-phosphoshikimate <=> Chorismate. 5-O-(1-Carboxyvinyl)-3-phosphoshikimate <=> Chorismate + Orthophosphate (R01714, EC 4.2.3.5). Catalysed by chorismate synthase: Rmag_0430.

Citrate cycle, first carbon oxidation, oxaloacetate => 2-oxoglutarate (module M00010, complete in this genome):
Step 1: Oxaloacetate + Acetyl-CoA <=> Citrate. Citrate + CoA <=> Acetyl-CoA + H2O + Oxaloacetate (R00351, EC 2.3.3.5). Catalysed by 2-methylcitrate synthase: Rmag_1063.
Step 2: Citrate <=> Isocitrate. Citrate <=> cis-Aconitate + H2O (R01325, EC 4.2.1.3). Catalysed by aconitate hydratase 2 / 2-methylisocitrate dehydratase: Rmag_0992. Then: Isocitrate <=> cis-Aconitate + H2O (R01900, EC 4.2.1.3). Catalysed by aconitate hydratase 2 / 2-methylisocitrate dehydratase: Rmag_0992. Alternatively: Citrate <=> Isocitrate (R01324, EC 4.2.1.3). Catalysed by aconitate hydratase 2 / 2-methylisocitrate dehydratase: Rmag_0992.
Step 3: Isocitrate <=> 2-Oxoglutarate. Isocitrate + NADP+ <=> Oxalosuccinate + NADPH + H+ (R01899, EC 1.1.1.42). Catalysed by isocitrate dehydrogenase: Rmag_0423. Then: Oxalosuccinate <=> 2-Oxoglutarate + CO2 (R00268, EC 1.1.1.42). Catalysed by isocitrate dehydrogenase: Rmag_0423. Alternatively: Isocitrate + NADP+ <=> 2-Oxoglutarate + CO2 + NADPH + H+ (R00267, EC 1.1.1.42). Catalysed by isocitrate dehydrogenase: Rmag_0423.

UDP-MurNAc biosynthesis, Fru-6P => UDP-MurNAc (module M00995, complete in this genome):
Step 1: D-Fructose 6-phosphate <=> D-Glucosamine 6-phosphate. L-Glutamine + D-Fructose 6-phosphate <=> L-Glutamate + D-Glucosamine 6-phosphate (R00768, EC 2.6.1.16). Catalysed by glutamine---fructose-6-phosphate transaminase (isomerizing): Rmag_0883.
Step 2: D-Glucosamine 6-phosphate <=> alpha-D-Glucosamine 1-phosphate. alpha-D-Glucosamine 1-phosphate <=> D-Glucosamine 6-phosphate (R02060, EC 5.4.2.10). Catalysed by phosphoglucosamine mutase: Rmag_0138.
Step 3: alpha-D-Glucosamine 1-phosphate <=> N-Acetyl-alpha-D-glucosamine 1-phosphate. Acetyl-CoA + alpha-D-Glucosamine 1-phosphate <=> CoA + N-Acetyl-alpha-D-glucosamine 1-phosphate (R05332, EC 2.3.1.157). Catalysed by bifunctional UDP-N-acetylglucosamine pyrophosphorylase / glucosamine-1-phosphate N-acetyltransferase: Rmag_1030.
Step 4: N-Acetyl-alpha-D-glucosamine 1-phosphate <=> UDP-N-acetyl-alpha-D-glucosamine. UTP + N-Acetyl-alpha-D-glucosamine 1-phosphate <=> Diphosphate + UDP-N-acetyl-alpha-D-glucosamine (R00416, EC 2.7.7.23). Catalysed by bifunctional UDP-N-acetylglucosamine pyrophosphorylase / glucosamine-1-phosphate N-acetyltransferase: Rmag_1030.
Step 5: UDP-N-acetyl-alpha-D-glucosamine <=> UDP-N-acetyl-3-(1-carboxyvinyl)-D-glucosamine. Phosphoenolpyruvate + UDP-N-acetyl-alpha-D-glucosamine <=> UDP-N-acetyl-3-(1-carboxyvinyl)-D-glucosamine + Orthophosphate (R00660, EC 2.5.1.7). Catalysed by UDP-N-acetylglucosamine 1-carboxyvinyltransferase: Rmag_0600.
Step 6: UDP-N-acetyl-3-(1-carboxyvinyl)-D-glucosamine <=> UDP-N-acetylmuramate. UDP-N-acetylmuramate + NAD+ <=> UDP-N-acetyl-3-(1-carboxyvinyl)-D-glucosamine + NADH + H+ (R03191, EC 1.3.1.98). Catalysed by UDP-N-acetylmuramate dehydrogenase: Rmag_0758. Alternatively: UDP-N-acetylmuramate + NADP+ <=> UDP-N-acetyl-3-(1-carboxyvinyl)-D-glucosamine + NADPH + H+ (R03192, EC 1.3.1.98). Catalysed by UDP-N-acetylmuramate dehydrogenase: Rmag_0758.

Tryptophan biosynthesis, chorismate => tryptophan (module M00023, complete in this genome):
Step 1: Chorismate <=> Anthranilate. Chorismate + Ammonia <=> Anthranilate + Pyruvate + H2O (R00985, EC 4.1.3.27). Catalysed by anthranilate synthase component I: Rmag_0809; anthranilate synthase component II: Rmag_0931. Alternatively: Chorismate + L-Glutamine <=> Anthranilate + Pyruvate + L-Glutamate (R00986, EC 4.1.3.27). Catalysed by anthranilate synthase component I: Rmag_0809; anthranilate synthase component II: Rmag_0931.
Step 2: Anthranilate <=> N-(5-Phospho-D-ribosyl)anthranilate. N-(5-Phospho-D-ribosyl)anthranilate + Diphosphate <=> Anthranilate + 5-Phospho-alpha-D-ribose 1-diphosphate (R01073, EC 2.4.2.18). Catalysed by anthranilate phosphoribosyltransferase: Rmag_0112.
Step 3: N-(5-Phospho-D-ribosyl)anthranilate <=> 1-(2-Carboxyphenylamino)-1-deoxy-D-ribulose 5-phosphate (R03509, EC 5.3.1.24). Catalysed by phosphoribosylanthranilate isomerase: Rmag_1032.
Step 4: 1-(2-Carboxyphenylamino)-1-deoxy-D-ribulose 5-phosphate <=> Indoleglycerol phosphate. 1-(2-Carboxyphenylamino)-1-deoxy-D-ribulose 5-phosphate <=> Indoleglycerol phosphate + CO2 + H2O (R03508, EC 4.1.1.48). Catalysed by indole-3-glycerol phosphate synthase: Rmag_0832.
Step 5: Indoleglycerol phosphate <=> L-Tryptophan. L-Serine + Indoleglycerol phosphate <=> L-Tryptophan + D-Glyceraldehyde 3-phosphate + H2O (R02722, EC 4.2.1.20). Catalysed by tryptophan synthase alpha chain: Rmag_1025; tryptophan synthase beta chain: Rmag_1031.

Glycolysis, core module involving three-carbon compounds (module M00002, complete in this genome):
Step 1: Glycerone phosphate <=> D-Glyceraldehyde 3-phosphate. D-Glyceraldehyde 3-phosphate <=> Glycerone phosphate (R01015, EC 5.3.1.1). Catalysed by triosephosphate isomerase (TIM): Rmag_1076.
Step 2: D-Glyceraldehyde 3-phosphate <=> 3-Phospho-D-glyceroyl phosphate. D-Glyceraldehyde 3-phosphate + Orthophosphate + NAD+ <=> 3-Phospho-D-glyceroyl phosphate + NADH + H+ (R01061, EC 1.2.1.12). Catalysed by glyceraldehyde 3-phosphate dehydrogenase (phosphorylating): Rmag_0063.
Step 3: 3-Phospho-D-glyceroyl phosphate <=> 3-Phospho-D-glycerate. ATP + 3-Phospho-D-glycerate <=> ADP + 3-Phospho-D-glyceroyl phosphate (R01512, EC 2.7.2.3). Catalysed by phosphoglycerate kinase: Rmag_0065.
Step 4: 3-Phospho-D-glycerate <=> 2-Phospho-D-glycerate. 2-Phospho-D-glycerate <=> 3-Phospho-D-glycerate (R01518, EC 5.4.2.12). Catalysed by 2,3-bisphosphoglycerate-independent phosphoglycerate mutase: Rmag_1070.
Step 5: 2-Phospho-D-glycerate <=> Phosphoenolpyruvate. 2-Phospho-D-glycerate <=> Phosphoenolpyruvate + H2O (R00658, EC 4.2.1.11). Catalysed by enolase 1/2/3: Rmag_0351.
Step 6: Phosphoenolpyruvate <=> Pyruvate. ATP + Pyruvate <=> ADP + Phosphoenolpyruvate (R00200, EC 2.7.1.40). Catalysed by pyruvate kinase: Rmag_0066.

Ornithine biosynthesis, glutamate => ornithine (module M00028, complete in this genome):
Step 1: L-Glutamate <=> N-Acetyl-L-glutamate. Acetyl-CoA + L-Glutamate <=> CoA + N-Acetyl-L-glutamate (R00259, EC 2.3.1.1). Catalysed by amino-acid N-acetyltransferase: Rmag_0528; glutamate N-acetyltransferase / amino-acid N-acetyltransferase: Rmag_0704.
Step 2: N-Acetyl-L-glutamate <=> N-Acetyl-L-glutamate 5-phosphate. ATP + N-Acetyl-L-glutamate <=> ADP + N-Acetyl-L-glutamate 5-phosphate (R02649, EC 2.7.2.8). Catalysed by acetylglutamate kinase: Rmag_0232.
Step 3: N-Acetyl-L-glutamate 5-phosphate <=> N-Acetyl-L-glutamate 5-semialdehyde. N-Acetyl-L-glutamate 5-semialdehyde + Orthophosphate + NADP+ <=> N-Acetyl-L-glutamate 5-phosphate + NADPH + H+ (R03443, EC 1.2.1.38). Catalysed by N-acetyl-gamma-glutamyl-phosphate reductase: Rmag_1061.
Step 4: N-Acetyl-L-glutamate 5-semialdehyde <=> N-Acetylornithine. N-Acetylornithine + 2-Oxoglutarate <=> N-Acetyl-L-glutamate 5-semialdehyde + L-Glutamate (R02283, EC 2.6.1.11). Catalysed by acetylornithine/N-succinyldiaminopimelate aminotransferase: Rmag_0453.
Step 5: N-Acetylornithine <=> L-Ornithine. N-Acetylornithine + L-Glutamate <=> L-Ornithine + N-Acetyl-L-glutamate (R02282, EC 2.3.1.35). Catalysed by glutamate N-acetyltransferase / amino-acid N-acetyltransferase: Rmag_0704.

Guanine ribonucleotide biosynthesis, IMP => GDP,GTP (module M00050, complete in this genome):
Step 1: IMP <=> Xanthosine 5'-phosphate. IMP + NAD+ + H2O <=> Xanthosine 5'-phosphate + NADH + H+ (R01130, EC 1.1.1.205). Catalysed by IMP dehydrogenase: Rmag_0462.
Step 2: Xanthosine 5'-phosphate <=> GMP. ATP + Xanthosine 5'-phosphate + Ammonia <=> AMP + Diphosphate + GMP (R01230, EC 6.3.5.2). Catalysed by GMP synthase (glutamine-hydrolysing): Rmag_0914. Alternatively: ATP + Xanthosine 5'-phosphate + L-Glutamine + H2O <=> AMP + Diphosphate + GMP + L-Glutamate (R01231, EC 6.3.5.2). Catalysed by GMP synthase (glutamine-hydrolysing): Rmag_0914.
Step 3: GMP <=> GDP. ATP + GMP <=> ADP + GDP (R00332, EC 2.7.4.8). Catalysed by guanylate kinase: Rmag_0559.
Step 4: GDP <=> GTP. ATP + GDP <=> ADP + GTP (R00330, EC 2.7.4.6). Catalysed by nucleoside-diphosphate kinase: Rmag_0381.

Pyrimidine ribonucleotide biosynthesis, UMP => UDP/UTP,CDP/CTP (module M00052, complete in this genome):
Step 1: UMP <=> UDP. ATP + UMP <=> ADP + UDP (R00158, EC 2.7.4.22). Catalysed by uridylate kinase: Rmag_0262.
Step 2: UDP <=> UTP. ATP + UDP <=> ADP + UTP (R00156, EC 2.7.4.6). Catalysed by nucleoside-diphosphate kinase: Rmag_0381.
Step 3: UTP <=> CTP. ATP + UTP + Ammonia <=> ADP + Orthophosphate + CTP (R00571, EC 6.3.4.2). Catalysed by CTP synthase: Rmag_0674. Alternatively: ATP + UTP + L-Glutamine + H2O <=> ADP + Orthophosphate + CTP + L-Glutamate (R00573, EC 6.3.4.2). Catalysed by CTP synthase: Rmag_0674.
Step 4: CTP <=> CDP. ATP + CDP <=> ADP + CTP (R00570, EC 2.7.4.6). Catalysed by nucleoside-diphosphate kinase: Rmag_0381.

NAD biosynthesis, aspartate => quinolinate => NAD (module M00115, complete in this genome):
Step 1: L-Aspartate <=> Iminoaspartate. L-Aspartate + Oxygen <=> Iminoaspartate + Hydrogen peroxide (R00481, EC 1.4.3.16). Catalysed by L-aspartate oxidase: Rmag_0966.
Step 2: Iminoaspartate <=> Quinolinate. Quinolinate + 2 H2O + Orthophosphate <=> Iminoaspartate + Glycerone phosphate (R04292, EC 2.5.1.72). Catalysed by quinolinate synthase: Rmag_0395.
Step 3: Quinolinate <=> Nicotinate D-ribonucleotide. Nicotinate D-ribonucleotide + Diphosphate + CO2 <=> Quinolinate + 5-Phospho-alpha-D-ribose 1-diphosphate (R03348, EC 2.4.2.19). Catalysed by nicotinate-nucleotide pyrophosphorylase (carboxylating): Rmag_0106.
Step 4: Nicotinate D-ribonucleotide <=> Deamino-NAD+. ATP + Nicotinate D-ribonucleotide <=> Diphosphate + Deamino-NAD+ (R03005, EC 2.7.7.18). Catalysed by nicotinate-nucleotide adenylyltransferase: Rmag_0327.
Step 5: Deamino-NAD+ <=> NAD+. ATP + Deamino-NAD+ + L-Glutamine + H2O <=> AMP + Diphosphate + NAD+ + L-Glutamate (R00257, EC 6.3.5.1). Catalysed by NAD+ synthase (glutamine-hydrolysing): Rmag_0520.

Coenzyme A biosynthesis, pantothenate => CoA (module M00120, complete in this genome):
Step 1: Pantothenate <=> D-4'-Phosphopantothenate. ATP + Pantothenate <=> ADP + D-4'-Phosphopantothenate (R03018, EC 2.7.1.33). Catalysed by type III pantothenate kinase: Rmag_0337.
Step 2: D-4'-Phosphopantothenate <=> (R)-4'-Phosphopantothenoyl-L-cysteine. CTP + D-4'-Phosphopantothenate + L-Cysteine <=> CMP + Diphosphate + (R)-4'-Phosphopantothenoyl-L-cysteine (R04231, EC 6.3.2.5). Catalysed by phosphopantothenoylcysteine decarboxylase / phosphopantothenate---cysteine ligase: Rmag_0801.
Step 3: (R)-4'-Phosphopantothenoyl-L-cysteine <=> Pantetheine 4'-phosphate. (R)-4'-Phosphopantothenoyl-L-cysteine <=> Pantetheine 4'-phosphate + CO2 (R03269, EC 4.1.1.36). Catalysed by phosphopantothenoylcysteine decarboxylase / phosphopantothenate---cysteine ligase: Rmag_0801.
Step 4: Pantetheine 4'-phosphate <=> Dephospho-CoA. ATP + Pantetheine 4'-phosphate <=> Diphosphate + Dephospho-CoA (R03035, EC 2.7.7.3). Catalysed by pantetheine-phosphate adenylyltransferase: Rmag_0354.
Step 5: Dephospho-CoA <=> CoA. ATP + Dephospho-CoA <=> ADP + CoA (R00130, EC 2.7.1.24). Catalysed by dephospho-CoA kinase: Rmag_0061.

Biotin biosynthesis, pimeloyl-ACP/CoA => biotin (module M00123, complete in this genome):
Step 1: Pimeloyl-[acyl-carrier protein] <=> 8-Amino-7-oxononanoate. Pimeloyl-[acyl-carrier protein] + L-Alanine <=> 8-Amino-7-oxononanoate + Acyl-carrier protein + CO2 (R10124, EC 2.3.1.47). Catalysed by 8-amino-7-oxononanoate synthase: Rmag_0835.
Step 2: New starting compound: Pimeloyl-CoA <=> 8-Amino-7-oxononanoate. Pimeloyl-CoA + L-Alanine <=> 8-Amino-7-oxononanoate + CoA + CO2 (R03210, EC 2.3.1.47). Catalysed by 8-amino-7-oxononanoate synthase: Rmag_0835.
Step 3: 8-Amino-7-oxononanoate <=> 7,8-Diaminononanoate. S-Adenosyl-L-methionine + 8-Amino-7-oxononanoate <=> S-Adenosyl-4-methylthio-2-oxobutanoate + 7,8-Diaminononanoate (R03231, EC 2.6.1.62). Catalysed by adenosylmethionine---8-amino-7-oxononanoate aminotransferase: Rmag_0118.
Step 4: 7,8-Diaminononanoate <=> Dethiobiotin. ATP + 7,8-Diaminononanoate + CO2 <=> ADP + Orthophosphate + Dethiobiotin (R03182, EC 6.3.3.3). Catalysed by dethiobiotin synthetase: Rmag_0007.
Step 5: Dethiobiotin <=> Biotin. Dethiobiotin + Sulfur donor + 2 S-Adenosyl-L-methionine + 2 e- + 2 H+ <=> Biotin + 2 L-Methionine + 2 5'-Deoxyadenosine (R01078, EC 2.8.1.6). Catalysed by biotin synthase: Rmag_0499.

Molybdenum cofactor biosynthesis, GTP => molybdenum cofactor (module M00880, complete in this genome):
Step 1: GTP <=> (8S)-3',8-Cyclo-7,8-dihydroguanosine 5'-triphosphate. GTP + S-Adenosyl-L-methionine + Reduced acceptor <=> (8S)-3',8-Cyclo-7,8-dihydroguanosine 5'-triphosphate + 5'-Deoxyadenosine + L-Methionine + Acceptor (R09394, EC 4.1.99.22). Catalysed by GTP 3',8-cyclase: Rmag_0693.
Step 2: (8S)-3',8-Cyclo-7,8-dihydroguanosine 5'-triphosphate <=> Precursor Z. (8S)-3',8-Cyclo-7,8-dihydroguanosine 5'-triphosphate + H2O <=> Precursor Z + Diphosphate (R11372, EC 4.6.1.17). Catalysed by cyclic pyranopterin monophosphate synthase: Rmag_0692.
Step 3: Precursor Z <=> Molybdopterin. Precursor Z + 2 Thiocarboxy-[sulfur-carrier protein] <=> Molybdopterin + 2 Sulfur-carrier protein (R09395, EC 2.8.1.12). Catalysed by molybdopterin synthase catalytic subunit: Rmag_0689.
Step 4: Molybdopterin <=> Adenylated molybdopterin. ATP + Molybdopterin <=> Diphosphate + Adenylated molybdopterin (R09726, EC 2.7.7.75). Catalysed by molybdopterin adenylyltransferase: Rmag_0698.
Step 5: Adenylated molybdopterin <=> Molybdoenzyme molybdenum cofactor. Adenylated molybdopterin + Molybdate <=> Molybdoenzyme molybdenum cofactor + AMP + H2O (R09735, EC 2.10.1.1). Catalysed by molybdopterin molybdotransferase: Rmag_0691.

Adenine ribonucleotide biosynthesis, IMP => ADP,ATP (module M00049, complete in this genome):
Step 1: IMP <=> N6-(1,2-Dicarboxyethyl)-AMP. GTP + IMP + L-Aspartate <=> GDP + Orthophosphate + N6-(1,2-Dicarboxyethyl)-AMP (R01135, EC 6.3.4.4). Catalysed by adenylosuccinate synthase: Rmag_0531.
Step 2: N6-(1,2-Dicarboxyethyl)-AMP <=> AMP. N6-(1,2-Dicarboxyethyl)-AMP <=> Fumarate + AMP (R01083, EC 4.3.2.2). Catalysed by adenylosuccinate lyase: Rmag_0991.
Step 3: AMP <=> ADP. ATP + AMP <=> 2 ADP (R00127, EC 2.7.4.3). Catalysed by adenylate kinase: Rmag_0093.
Step 4: ADP <=> ATP. ATP + NDP <=> ADP + Nucleoside triphosphate (R00331, EC 2.7.4.6). Catalysed by nucleoside-diphosphate kinase: Rmag_0381.

CMP-KDO biosynthesis, ribulose-5P => CMP-KDO (module M00063, complete in this genome):
Step 1: D-Ribulose 5-phosphate <=> D-Arabinose 5-phosphate. D-Arabinose 5-phosphate <=> D-Ribulose 5-phosphate (R01530, EC 5.3.1.13). Catalysed by arabinose-5-phosphate isomerase: Rmag_0158.
Step 2: D-Arabinose 5-phosphate <=> 3-Deoxy-D-manno-octulosonate 8-phosphate. 3-Deoxy-D-manno-octulosonate 8-phosphate + Orthophosphate <=> Phosphoenolpyruvate + D-Arabinose 5-phosphate + H2O (R03254, EC 2.5.1.55). Catalysed by 2-dehydro-3-deoxyphosphooctonate aldolase (KDO 8-P synthase): Rmag_0831.
Step 3: 3-Deoxy-D-manno-octulosonate 8-phosphate <=> 3-Deoxy-D-manno-octulosonate. 3-Deoxy-D-manno-octulosonate 8-phosphate + H2O <=> 3-Deoxy-D-manno-octulosonate + Orthophosphate (R03350, EC 3.1.3.45). Catalysed by 3-deoxy-D-manno-octulosonate 8-phosphate phosphatase (KDO 8-P phosphatase): Rmag_0900, Rmag_1043.
Step 4: 3-Deoxy-D-manno-octulosonate <=> CMP-3-deoxy-D-manno-octulosonate. CTP + 3-Deoxy-D-manno-octulosonate <=> Diphosphate + CMP-3-deoxy-D-manno-octulosonate (R03351, EC 2.7.7.38). Catalysed by 3-deoxy-manno-octulosonate cytidylyltransferase (CMP-KDO synthetase): Rmag_0841.

Glycine cleavage system (module M00621, complete in this genome):
Step 1: Glycine + Lipoylprotein <=> [Protein]-S8-aminomethyldihydrolipoyllysine + CO2 (R03425, EC 1.4.4.2). Catalysed by glycine cleavage system P protein (glycine dehydrogenase): Rmag_0821.
Step 2: [Protein]-S8-aminomethyldihydrolipoyllysine + Tetrahydrofolate <=> Dihydrolipoylprotein + 5,10-Methylenetetrahydrofolate + Ammonia (R04125, EC 2.1.2.10). Catalysed by glycine cleavage system T protein (aminomethyltransferase): Rmag_0924.
Step 3: Dihydrolipoylprotein <=> Lipoylprotein. Dihydrolipoylprotein + NAD+ <=> Lipoylprotein + NADH + H+ (R03815, EC 1.8.1.4). Catalysed by dihydrolipoyl dehydrogenase: Rmag_0963.
Step 4: From the substrate of step 2: Glycine + Tetrahydrofolate <=> Ammonia + 5,10-Methylenetetrahydrofolate. Glycine + Tetrahydrofolate + NAD+ <=> 5,10-Methylenetetrahydrofolate + Ammonia + CO2 + NADH + H+ (R01221, EC 1.4.1.27). Catalysed by glycine cleavage system P protein (glycine dehydrogenase): Rmag_0821; dihydrolipoyl dehydrogenase: Rmag_0963; glycine cleavage system T protein (aminomethyltransferase): Rmag_0924; glycine cleavage system H protein: Rmag_0923.

Leucine biosynthesis, 2-oxoisovalerate => 2-oxoisocaproate (module M00432, complete in this genome):
Step 1: 3-Methyl-2-oxobutanoic acid + Acetyl-CoA <=> alpha-Isopropylmalate. alpha-Isopropylmalate + CoA <=> Acetyl-CoA + 3-Methyl-2-oxobutanoic acid + H2O (R01213, EC 2.3.3.13). Catalysed by 2-isopropylmalate synthase: Rmag_0449.
Step 2: alpha-Isopropylmalate => (2R,3S)-3-Isopropylmalate. alpha-Isopropylmalate <=> 2-Isopropylmaleate + H2O (R03968, EC 4.2.1.33). Catalysed by 3-isopropylmalate/(R)-2-methylmalate dehydratase large subunit: Rmag_0372; 3-isopropylmalate/(R)-2-methylmalate dehydratase small subunit: Rmag_0371. Then: (2R,3S)-3-Isopropylmalate <=> 2-Isopropylmaleate + H2O (R04001, EC 4.2.1.33). Catalysed by 3-isopropylmalate/(R)-2-methylmalate dehydratase large subunit: Rmag_0372; 3-isopropylmalate/(R)-2-methylmalate dehydratase small subunit: Rmag_0371.
Step 3: (2R,3S)-3-Isopropylmalate <=> 4-Methyl-2-oxopentanoate. (2R,3S)-3-Isopropylmalate + NAD+ <=> (2S)-2-Isopropyl-3-oxosuccinate + NADH + H+ (R04426, EC 1.1.1.85). Catalysed by 3-isopropylmalate dehydrogenase: Rmag_0099. Then: 4-Methyl-2-oxopentanoate + CO2 <=> (2S)-2-Isopropyl-3-oxosuccinate (R01652). Non-enzymatic.

Fatty acid biosynthesis, initiation (module M00082, complete in this genome):
Step 1: Acetyl-CoA <=> Malonyl-CoA. ATP + Acetyl-CoA + HCO3- <=> ADP + Orthophosphate + Malonyl-CoA (R00742, EC 6.4.1.2). Catalysed by acetyl-CoA carboxylase, biotin carboxylase subunit: Rmag_1060; acetyl-CoA carboxylase carboxyl transferase subunit alpha: Rmag_0123; acetyl-CoA carboxylase carboxyl transferase subunit beta: Rmag_1024; acetyl-CoA carboxylase biotin carboxyl carrier protein: Rmag_1059.
Step 2: Malonyl-CoA <=> Malonyl-[acyl-carrier protein]. Malonyl-CoA + Acyl-carrier protein <=> CoA + Malonyl-[acyl-carrier protein] (R01626, EC 2.3.1.39). Catalysed by [acyl-carrier-protein] S-malonyltransferase: Rmag_0917.
Step 3: From the substrate of step 1: Acetyl-CoA <=> Acetyl-[acyl-carrier protein]. Reaction R01624. No gene is listed for this step.
Step 4: Acetyl-[acyl-carrier protein] + Malonyl-[acyl-carrier protein] <=> Acetoacetyl-[acp]. Reaction R04355 (Rmag_1004, Rmag_0566), as in step 1 of module M00083.
  Alternative to steps 3-4: Acetyl-CoA + Malonyl-[acyl-carrier protein] <=> Acetoacetyl-[acp]. Acetyl-CoA + Malonyl-[acyl-carrier protein] <=> Acetoacetyl-[acp] + CoA + CO2 (R10707, EC 2.3.1.180). Catalysed by 3-oxoacyl-[acyl-carrier-protein] synthase III: Rmag_0483.

Dissimilatory sulfate reduction, sulfate => H2S (module M00596, complete in this genome):
Step 1: Sulfate <=> Adenylyl sulfate. ATP + Sulfate <=> Diphosphate + Adenylyl sulfate (R00529, EC 2.7.7.4). Catalysed by sulfate adenylyltransferase: Rmag_0085.
Step 2: Adenylyl sulfate <=> Sulfite. AMP + Sulfite + FAD <=> Adenylyl sulfate + FADH2 (R08553, EC 1.8.99.2). Catalysed by adenylylsulfate reductase, subunit A: Rmag_0088; adenylylsulfate reductase, subunit B: Rmag_0087.
Step 3: Sulfite <=> Protein-trisulfide. Protein-trisulfide + NAD+ + 3 H2O <=> Protein dithiol + Sulfite + NADH + H+ (R00861, EC 1.8.1.22). Catalysed by dissimilatory sulfite reductase alpha subunit: Rmag_0870; dissimilatory sulfite reductase beta subunit: Rmag_0869; dissimilatory sulfite reductase flavoprotein subunit: Rmag_0862.
Step 4: Protein-trisulfide <=> Hydrogen sulfide. Hydrogen sulfide + Protein dithiol + 2 p-Benzoquinone <=> Protein-trisulfide + 2 Hydroquinone (R13227, EC 1.8.5.10). Catalysed by [DsrC]-trisulfide reductase subunit M: Rmag_0864; [DsrC]-trisulfide reductase subunit K: Rmag_0863; [DsrC]-trisulfide reductase subunit J: Rmag_0861; [DsrC]-trisulfide reductase subunit O: Rmag_0860; [DsrC]-trisulfide reductase subunit P: Rmag_0859.

Lipoic acid biosynthesis, plants and bacteria, octanoyl-ACP => dihydrolipoyl-E2/H (module M00881, complete in this genome):
Step 1: Octanoyl-[acp] <=> [Lipoyl-carrier protein E2]-N6-octanoyl-L-lysine. Octanoyl-[acp] + Lipoyl-carrier protein E2 <=> [Lipoyl-carrier protein E2]-N6-octanoyl-L-lysine + Acyl-carrier protein (R12427, EC 2.3.1.181). Catalysed by lipoyl(octanoyl) transferase: Rmag_0542.
Step 2: [Lipoyl-carrier protein E2]-N6-octanoyl-L-lysine <=> Enzyme N6-(dihydrolipoyl)lysine. [Lipoyl-carrier protein E2]-N6-octanoyl-L-lysine + [Fe-S] cluster scaffold protein carrying a [4Fe-4S]2+ cluster + 2 S-Adenosyl-L-methionine + 2 Reduced [2Fe-2S] ferredoxin + 8 H+ <=> Enzyme N6-(dihydrolipoyl)lysine + [Fe-S] cluster scaffold protein + 2 Hydrogen sulfide + 4 Fe2+ + 2 L-Methionine + 2 5'-Deoxyadenosine + 2 Oxidized [2Fe-2S] ferredoxin (R12423, EC 2.8.1.8). Catalysed by lipoyl synthase: Rmag_0543.
Step 3: From the substrate of step 1: Octanoyl-[acp] <=> [Glycine cleavage system H]-N6-octanoyl-L-lysine. Octanoyl-[acp] + Glycine cleavage system H <=> [Glycine cleavage system H]-N6-octanoyl-L-lysine + Acyl-carrier protein (R12428, EC 2.3.1.181). Catalysed by lipoyl(octanoyl) transferase: Rmag_0542.
Step 4: [Glycine cleavage system H]-N6-octanoyl-L-lysine <=> Dihydrolipoylprotein. [Glycine cleavage system H]-N6-octanoyl-L-lysine + [Fe-S] cluster scaffold protein carrying a [4Fe-4S]2+ cluster + 2 S-Adenosyl-L-methionine + 2 Reduced [2Fe-2S] ferredoxin + 8 H+ <=> Dihydrolipoylprotein + [Fe-S] cluster scaffold protein + 2 Hydrogen sulfide + 4 Fe2+ + 2 L-Methionine + 2 5'-Deoxyadenosine + 2 Oxidized [2Fe-2S] ferredoxin (R12424, EC 2.8.1.8). Catalysed by lipoyl synthase: Rmag_0543.

UDP-MurNAc biosynthesis, anhMurNAc => UDP-MurNAc (module M00996, complete in this genome):
Step 1: 1,6-Anhydro-N-acetyl-beta-muramate <=> N-Acetylmuramic acid 6-phosphate. ATP + 1,6-Anhydro-N-acetyl-beta-muramate + H2O <=> ADP + N-Acetylmuramic acid 6-phosphate (R12755, EC 2.7.1.170). Catalysed by anhydro-N-acetylmuramic acid kinase: Rmag_0014.
Step 2: N-Acetylmuramic acid 6-phosphate <=> N-Acetylmuramate. N-Acetylmuramic acid 6-phosphate + H2O <=> N-Acetylmuramate + Orthophosphate (R11785, EC 3.1.3.105). Catalysed by N-acetyl-D-muramate 6-phosphate phosphatase: Rmag_0488.
Step 3: N-Acetylmuramate <=> N-Acetylmuramic acid alpha-1-phosphate. N-Acetylmuramate + ATP <=> N-Acetylmuramic acid alpha-1-phosphate + ADP (R11024, EC 2.7.1.221). Catalysed by N-acetylmuramate 1-kinase: Rmag_0468.
Step 4: N-Acetylmuramic acid alpha-1-phosphate <=> UDP-N-acetylmuramate. N-Acetylmuramic acid alpha-1-phosphate + UTP <=> UDP-N-acetylmuramate + Diphosphate (R11025, EC 2.7.7.99). Catalysed by N-acetyl-alpha-D-muramate 1-phosphate uridylyltransferase: Rmag_0467.

Serine biosynthesis, glycerate-3P => serine (module M00020, complete in this genome):
Step 1: 3-Phospho-D-glycerate <=> 3-Phosphonooxypyruvate. 3-Phospho-D-glycerate + NAD+ <=> 3-Phosphonooxypyruvate + NADH + H+ (R01513, EC 1.1.1.95). Catalysed by D-3-phosphoglycerate dehydrogenase / 2-oxoglutarate reductase: Rmag_0627.
Step 2: 3-Phosphonooxypyruvate <=> O-Phospho-L-serine. O-Phospho-L-serine + 2-Oxoglutarate <=> 3-Phosphonooxypyruvate + L-Glutamate (R04173, EC 2.6.1.52). Catalysed by phosphoserine aminotransferase: Rmag_0628.
Step 3: O-Phospho-L-serine <=> L-Serine. O-Phospho-L-serine + H2O <=> L-Serine + Orthophosphate (R00582, EC 3.1.3.3). Catalysed by phosphoserine phosphatase: Rmag_0271.
